tarmodssss (hongzhonglu/AlphaGEM), a genome-scale metabolic model of Saccharomyces cerevisiae S288C: subsystems with one or two reactions

- 2 acetyl-CoA <=> acetoacetyl-CoA + CoA in the cytosol. acetyl-CoA C-acetyltransferase (EC 2.3.1.9), encoded by Q9UQW6.
- 2 acetyl-CoA <=> acetoacetyl-CoA + CoA in the mitochondrion. acetyl-CoA C-acetyltransferase (EC 2.3.1.9), encoded by Q9UQW6.
Subsystem: Fatty acid degradation

- (2S,3R)-3-hydroxybutane-1,2,3-tricarboxylic acid => pyruvate + succinate in the mitochondrion. methylisocitrate lyase (EC 4.1.3.30), encoded by Q9P6J1. PMID 16332871.
- dihydroxyacetone phosphate => methylglyoxal + phosphate in the cytosol. methylglyoxal synthase, no gene assigned.
Subsystem: Propanoate metabolism

- H+ + NADPH + trans-2,trans-4-dodecadienoyl-CoA => NADP(+) + trans-dodec-3-enoyl-CoA in the compartment p. 2,4-dienoyl-CoA reductase (trans-2,trans-4-dodecadienoyl-CoA) (EC 1.3.1.34), encoded by Q10216. PMID 12697341.
- H+ + NADPH + trans-2,trans-4-tetradecadienoyl-CoA => NADP(+) + trans-tetradec-3-enoyl-CoA in the compartment p. 2,4-dienoyl-CoA reductase (trans-2,trans-4-tetradecadienoyl-CoA) (EC 1.3.1.34), encoded by Q10216. PMID 12697341.
Subsystem: Ascospore biosynthesis

- 2 H+ + 2 superoxide => hydrogen peroxide + oxygen in the mitochondrion. superoxide:superoxide oxidoreductase (EC 1.15.1.1), encoded by Q9UQX0. added after new annotation (PR #142) | rxnDirection curated (PR #227)
- 2 H+ + 2 superoxide => hydrogen peroxide + oxygen in the cytosol. superoxide:superoxide oxidoreductase (EC 1.15.1.1), encoded by P28758. added after new annotation (PR #142) | rxnDirection curated (PR #227)
Subsystem: Superoxide metabolism

- Zn(2+) [mitochondrion] <=> Zn(2+) [vacuole]. Zinc transporter YKE4, encoded by O13918. added after new annotation (PR #142)
Subsystem: Transport [m, v]

- NADP(+) + (S)-benzoin <=> H+ + NADPH + benzil in the cytosol. Benzil reductase ((S)-benzoin forming) IRC24 (EC 1.1.1.320) (Increased recombination centers protein 24), encoded by O14351. added after new annotation (PR #142)
- H2O + Benzamide <=> ammonium + Benzoate in the cytosol. Acylamide aminohydrolase (EC 3.5.1.4), encoded by O59805. added after new annotation (PR #142)
Subsystem: Other

- ATP + bicarbonate + L-threonine => diphosphate + H2O + L-Threonylcarbamoyladenylate in the cytosol. ATP:L-threonyl,bicarbonate adenylyltransferase (EC 2.7.7.87), encoded by O94530. added after new annotation (PR #142)
Subsystem: Threonylcarbamoyladenosine metabolism

- ammonium + ATP + Peptide diphthine => AMP + diphosphate + H+ + Peptide diphthamide in the cytosol. diphthine:ammonia ligase (AMP-forming) (EC 6.3.1.14), encoded by Q9USQ7. added after new annotation (PR #142)
Subsystem: Peptidyl-diphthamide biosynthetic process

- H2O + cysteamine S-phosphate => phosphate + cysteamine in the cytosol. alkaline phosphatase (EC 3.1.3.-), no gene assigned. added after the Biolog update (PR #149); rhea:37251;cysteamine S-phosphate_P Source
- oxygen + cysteamine => H+ + hypotaurine in the cytosol. Cysteamine:oxygen oxidoreductase (EC 1.13.11.19), no gene assigned. added after the Biolog update (PR #149); rhea:14409;cysteamine S-phosphate_P Source
Subsystem: Taurine and hypotaurine metabolism